filtered-Reactions.tbl (DriesClose/Validation-PaRMMoSaHN): glucosylglycerol biosynthesis
Organism: an organism or community that the file does not name
8 reactions and 4 genes.

reaction | equation | compartment | EC | gene rule | PMID
rxn00611_c0: sn-Glycerol-3-phosphate:NAD+ 2-oxidoreductase | H+ + NADH + Glycerone-phosphate -> NAD + Glycerol-3-phosphate | cytosol | 1.1.1.8 | BCPNCO_08840 | -
rxn00612_c0: sn-Glycerol-3-phosphate:NADP+ 2-oxidoreductase | H+ + NADPH + Glycerone-phosphate -> NADP + Glycerol-3-phosphate | cytosol | 1.1.1.94 | BCPNCO_08840 | -
rxn00695_c0: ATP:alpha-D-glucose-1-phosphate adenylyltransferase | ATP + Glucose-1-phosphate <-> PPi + ADPglucose | cytosol | 2.7.7.27 | BCPNCO_11465 | -
rxn00704_c0: alpha-D-Glucose 1-phosphate 1,6-phosphomutase | Glucose-1-phosphate <-> D-glucose-6-phosphate | cytosol | 5.4.2.2, 2.7.5.1 | BCPNCO_11940 | -
rxn00778_c0: D-Ribose 1,5-phosphomutase | Ribose 1-phosphate <-> ribose-5-phosphate | cytosol | 5.4.2.7, 2.7.5.6 | BCPNCO_10615 or BCPNCO_11940 | -
rxn02379_c0: alpha-D-Hexose 1-phosphate 1,6-phosphomutase | alpha-D-Hexose 1-phosphate <-> alpha-D-Hexose 6-phosphate | cytosol | 5.4.2.2, 2.7.5.1 | BCPNCO_11940 | -
rxn12204_c0: alpha-D-glucose 1,6-phosphomutase | Glucose-1-phosphate <-> beta-D-Glucose 6-phosphate | cytosol | 5.4.2.2, 2.7.5.1 | BCPNCO_11940 | -
rxn15115_c0: D-Ribose 1,5-phosphomutase | Ribose 1-phosphate <-> alpha-D-Ribose 5-phosphate | cytosol | 5.4.2.7, 2.7.5.6 | BCPNCO_10615 or BCPNCO_11940 | -